Metabolism of xenobiotics by cytochrome P450 in an organism or community that the file does not name
Subsystem of sci_primary_model (kaist-sbml/gem), a genome-scale metabolic model of an organism or community that the file does not name. It holds 28 reactions and 10 genes.

1. microsomal epoxide hydrolase
   H2O + 7,12-Dimethylbenz[a]anthracene 5,6-oxide <-> trans-5,6-Dihydro-5,6-dihydroxy-7,12-dimethylbenz[a]anthracene  (cytoplasm)
   Genes: B446_04440

2. trichloroethene:glutathione S-(1,2-dichlorovinyl)transferase
   Chloride + S-(1,2-Dichlorovinyl)glutathione + H+ <-> trichloroethene + Reduced glutathione  (cytoplasm)
   Genes: B446_09725 or B446_23765 or B446_32490 or B446_10670 or B446_07950 or B446_28600 or B446_10840 or B446_13990 or B446_31235

3. 2,3-dihydro-2-S-glutathionyl-3-hydroxy bromobenzene glutathione-lyase (epoxide-forming)
   Bromobenzene-2,3-oxide + Reduced glutathione <-> 2,3-Dihydro-2-S-glutathionyl-3-hydroxy bromobenzene  (cytoplasm)
   Genes: B446_09725 or B446_23765 or B446_32490 or B446_10670 or B446_07950 or B446_28600 or B446_10840 or B446_13990 or B446_31235

4. (1R)-glutathionyl-(2R)-hydroxy-1,2-dihydronaphthalene glutathione-lyase (epoxide-forming)
   Reduced glutathione + naphthalene 1,2-oxide <-> (1R)-Glutathionyl-(2R)-hydroxy-1,2-dihydronaphthalene  (cytoplasm)
   Genes: B446_09725 or B446_23765 or B446_32490 or B446_10670 or B446_07950 or B446_28600 or B446_10840 or B446_13990 or B446_31235

5. (1R)-hydroxy-(2R)-glutathionyl-1,2-dihydronaphthalene glutathione-lyase (epoxide-forming)
   (1R,2S)-naphthalene 1,2-oxide + Reduced glutathione <-> (1R)-Hydroxy-(2R)-glutathionyl-1,2-dihydronaphthalene  (cytoplasm)
   Genes: B446_09725 or B446_23765 or B446_32490 or B446_10670 or B446_07950 or B446_28600 or B446_10840 or B446_13990 or B446_31235

6. (1S)-hydroxy-(2S)-glutathionyl-1,2-dihydronaphthalene glutathione-lyase (epoxide-forming)
   Reduced glutathione + naphthalene 1,2-oxide <-> (1S)-Hydroxy-(2S)-glutathionyl-1,2-dihydronaphthalene  (cytoplasm)
   Genes: B446_09725 or B446_23765 or B446_32490 or B446_10670 or B446_07950 or B446_28600 or B446_10840 or B446_13990 or B446_31235

7. 3,4-dihydro-3-hydroxy-4-S-glutathionyl bromobenzene glutathione-lyase (epoxide-forming)
   Reduced glutathione + Bromobenzene-3,4-oxide <-> 3,4-Dihydro-3-hydroxy-4-S-glutathionyl bromobenzene  (cytoplasm)
   Genes: B446_09725 or B446_23765 or B446_32490 or B446_10670 or B446_07950 or B446_28600 or B446_10840 or B446_13990 or B446_31235

8. 1-nitro-7-hydroxy-8-glutathionyl-7,8-dihydronaphthalene glutathione-lyase (epoxide-forming)
   1-Nitronaphthalene-7,8-oxide + Reduced glutathione <-> 1-Nitro-7-hydroxy-8-glutathionyl-7,8-dihydronaphthalene  (cytoplasm)
   Genes: B446_09725 or B446_23765 or B446_32490 or B446_10670 or B446_07950 or B446_28600 or B446_10840 or B446_13990 or B446_31235

9. 1-nitro-5-glutathionyl-6-hydroxy-5,6-dihydronaphthalene glutathione-lyase (epoxide-forming)
   Reduced glutathione + 1-Nitronaphthalene-5,6-oxide <-> 1-Nitro-5-glutathionyl-6-hydroxy-5,6-dihydronaphthalene  (cytoplasm)
   Genes: B446_09725 or B446_23765 or B446_32490 or B446_10670 or B446_07950 or B446_28600 or B446_10840 or B446_13990 or B446_31235

10. 1-nitro-5-hydroxy-6-glutathionyl-5,6-dihydronaphthalene glutathione-lyase (epoxide-forming)
   1-Nitronaphthalene-5,6-oxide + Reduced glutathione <-> 1-Nitro-5-hydroxy-6-glutathionyl-5,6-dihydronaphthalene  (cytoplasm)
   Genes: B446_09725 or B446_23765 or B446_32490 or B446_10670 or B446_07950 or B446_28600 or B446_10840 or B446_13990 or B446_31235

11. 1-nitro-7-glutathionyl-8-hydroxy-7,8-dihydronaphthalene glutathione-lyase (epoxide-forming)
   1-Nitronaphthalene-7,8-oxide + Reduced glutathione <-> 1-Nitro-7-glutathionyl-8-hydroxy-7,8-dihydronaphthalene  (cytoplasm)
   Genes: B446_09725 or B446_23765 or B446_32490 or B446_10670 or B446_07950 or B446_28600 or B446_10840 or B446_13990 or B446_31235

12. 2-bromoacetaldehyde:glutathione S-(formylmethyl)transferase
   bromide + S-(Formylmethyl)glutathione + H+ <-> Reduced glutathione + 2-Bromoacetaldehyde  (cytoplasm)
   Genes: B446_09725 or B446_23765 or B446_32490 or B446_10670 or B446_07950 or B446_28600 or B446_10840 or B446_13990 or B446_31235

13. 1,2-dibromoethane:glutathione ethylenetransferase (episulfonium-forming)
   2 bromide + Glutathione episulfonium ion + H+ <-> 1,2-dibromoethane + Reduced glutathione  (cytoplasm)
   Genes: B446_09725 or B446_23765 or B446_32490 or B446_10670 or B446_07950 or B446_28600 or B446_10840 or B446_13990 or B446_31235

14. 1,1-dichloroethylene-epoxide:glutathione S-(chloroepoxyethyl)transferase [2-(S-glutathionyl)acetyl-chloride-forming]
   Chloride + H+ + 2-(S-Glutathionyl)acetyl chloride <-> Reduced glutathione + 1,1-Dichloroethylene epoxide  (cytoplasm)
   Genes: B446_09725 or B446_23765 or B446_32490 or B446_10670 or B446_07950 or B446_28600 or B446_10840 or B446_13990 or B446_31235

15. chloroacetyl-chloride:glutathione S-chloroacetyltransferase
   S-(2-Chloroacetyl)glutathione + Chloride + H+ <-> Reduced glutathione + Chloroacetyl chloride  (cytoplasm)
   Genes: B446_09725 or B446_23765 or B446_32490 or B446_10670 or B446_07950 or B446_28600 or B446_10840 or B446_13990 or B446_31235

16. S-(2,2-dichloro-1-hydroxy)ethyl-glutathione 2,2-dichloroacetaldehyde-lyase (glutathione-forming)
   2,2-Dichloroacetaldehyde + Reduced glutathione <-> S-(2,2-Dichloro-1-hydroxy)ethyl glutathione  (cytoplasm)
   Genes: B446_09725 or B446_23765 or B446_32490 or B446_10670 or B446_07950 or B446_28600 or B446_10840 or B446_13990 or B446_31235

17. 2-(S-glutathionyl)acetyl-chloride:glutathione 2-(S-glutathionyl)acetyltransferase
   Chloride + 2-(S-Glutathionyl)acetyl glutathione + H+ <-> Reduced glutathione + 2-(S-Glutathionyl)acetyl chloride  (cytoplasm)
   Genes: B446_09725 or B446_23765 or B446_32490 or B446_10670 or B446_07950 or B446_28600 or B446_10840 or B446_13990 or B446_31235

18. glutathione-S-transferase
   8,9-dihydro-8-(S-glutathionyl)-9-hydroxyaflatoxin B1 <-> aflatoxin B1 exo-8,9-epoxide + Reduced glutathione  (cytoplasm)
   Genes: B446_09725 or B446_23765 or B446_32490 or B446_10670 or B446_07950 or B446_28600 or B446_10840 or B446_13990 or B446_31235

19. epoxide hydrolase
   H2O + aflatoxin B1 exo-8,9-epoxide <-> aflatoxin B1 8,9-dihydrodiol  (cytoplasm)
   Genes: B446_04440

20. 4,5-dihydro-4-hydroxy-5-S-glutathionyl-benzo[a]pyrene glutathione-lyase (epoxide-forming)
   Benzo[a]pyrene-4,5-oxide + Reduced glutathione <-> 4,5-Dihydro-4-hydroxy-5-S-glutathionyl-benzo[a]pyrene  (cytoplasm)
   Genes: B446_09725 or B446_23765 or B446_32490 or B446_10670 or B446_07950 or B446_28600 or B446_10840 or B446_13990 or B446_31235

21. 7,8-dihydro-7-hydroxy-8-S-glutathionyl-benzo[a]pyrene hydrolase
   H2O + 7,8-dihydro-7-hydroxy-8S-glutathionylbenzo[a]pyrene <-> Reduced glutathione + Benzo[a]pyrene-7,8-diol  (cytoplasm)
   Genes: B446_09725 or B446_23765 or B446_32490 or B446_10670 or B446_07950 or B446_28600 or B446_10840 or B446_13990 or B446_31235

22. benzo[a]pyrene-7,8-oxide hydrolase
   H2O + Benzo[a]pyrene-7,8-oxide <-> Benzo[a]pyrene-7,8-diol  (cytoplasm)
   Genes: B446_04440

23. 1-nitronaphthalene-5,6-oxide hydrolase
   H2O + 1-Nitronaphthalene-5,6-oxide <-> 1-Nitro-5,6-dihydroxy-dihydronaphthalene  (cytoplasm)
   Genes: B446_04440

24. bromobenzene-3,4-oxide hydrolase
   H2O + Bromobenzene-3,4-oxide <-> Bromobenzene-3,4-dihydrodiol  (cytoplasm)
   Genes: B446_04440

25. bromobenzene-2,3-oxide hydrolase
   Bromobenzene-2,3-oxide + H2O <-> Bromobenzene-2,3-dihydrodiol  (cytoplasm)
   Genes: B446_04440

26. microsomal epoxide hydrolase
   H2O + 1a,11b-Dihydro-4,9-dimethylbenz[a]anthra[3,4-b]oxirene <-> trans-3,4-Dihydro-3,4-dihydroxy-7,12-dimethylbenz[a]anthracene  (cytoplasm)
   Genes: B446_04440

27. (1R,2S)-naphthalene 1,2-oxide hydrolase
   H2O + (1R,2S)-naphthalene 1,2-oxide <-> 1,2-dihydronaphthalene-1,2-diol  (cytoplasm)
   Genes: B446_04440

28. (1S,2R)-naphthalene 1,2-oxide hydrolase
   H2O + naphthalene 1,2-oxide <-> 1,2-dihydronaphthalene-1,2-diol  (cytoplasm)
   Genes: B446_04440